A KEGG organism pathway
Organism: Escherichia coli O152:H28 SE11 (commensal) (Prokaryotes > Bacteria > Enterobacteria > Escherichia)
Genes are placed on KEGG's reference pathway by orthology. The organism may not use every step.

Reaction sequence 1:
1) Nitrate => Nitrite. Nitrite + Acceptor + H2O <=> Nitrate + Reduced acceptor (R00798, EC 1.7.99.-). Catalysed by nitrate reductase / nitrite oxidoreductase, alpha subunit: ECSE_1278, ECSE_1557; nitrate reductase / nitrite oxidoreductase, beta subunit: ECSE_1279, ECSE_1556; nitrate reductase gamma subunit: ECSE_1281, ECSE_1554; nitrate reductase (cytochrome): ECSE_2474; nitrate reductase (cytochrome), electron transfer subunit: ECSE_2471. Alternatively: Nitrate + Hydroquinone <=> Nitrite + Quinone + H2O (R09497, EC 1.7.5.1). Catalysed by nitrate reductase / nitrite oxidoreductase, alpha subunit: ECSE_1278, ECSE_1557; nitrate reductase / nitrite oxidoreductase, beta subunit: ECSE_1279, ECSE_1556; nitrate reductase gamma subunit: ECSE_1281, ECSE_1554. Alternatively: 2 Ferrocytochrome + Nitrate <=> 2 Ferricytochrome + Nitrite + H2O (R03071, EC 1.9.6.1). Catalysed by nitrate reductase (cytochrome): ECSE_2474.
2) Nitrite => Ammonia. Ammonia + 3 NAD+ + 2 H2O <=> Nitrite + 3 NADH + 3 H+ (R00787, EC 1.7.1.15). Catalysed by nitrite reductase (NADH) large subunit: ECSE_3627; nitrite reductase (NADH) small subunit: ECSE_3628. Alternatively: Ammonia + 2 H2O + 6 Ferricytochrome c <=> Nitrite + 6 Ferrocytochrome c + 6 H+ (R05712, EC 1.7.2.2). Catalysed by nitrite reductase (cytochrome c-552): ECSE_4365.

Name of this pathway: Nitrogen cycle - Escherichia coli O152:H28 SE11 (commensal)
KEGG pathway ecy01310
Class: Pathway map

This map is essentially the same as map00910 Nitrogen metabolism, but an emphasis here is how chemical compounds are transformed as a biogeochemical cycle and how different microorganisms are involved in specific transformation processes represented by KEGG module M numbers. They include: nitrogen fixation of converting atmospheric nitrogen to ammonia by diazotrophs, such as Rhizobium and Klebsiella, nitrification or oxidation of ammonia to nitrite and nitrate by denitrifying bacteria, such as Nitrosospira, denitrification or reduction of nitrate ultimately to molecular nitrogen by denitrifying bacteria, such as Pseudomonas, dissimilatory nitrate reduction from nitrate to ammonia by many bacteria including Enterobacteria, and annamox or anaerobic ammonium oxidation for conversion of nitrite and ammonium ion directly to molecular nitrogen by certain Planctomycetota. In the nitrogen cycle, eukaryotes are involved only in the energy-consuming assimilatory nitrate reduction. More details of organism groups responsible for each transformation step can be viewed from Taxonomy mapping.

Modules complete in this genome:
* Dissimilatory nitrate reduction, nitrate => ammonia (M00530)
